Organism: Escherichia coli
Category: Metabolic

## Summary
Phospholipids are membrane components in E. coli. The major phospholipids of E. coli are phosphatidylethanolamine, phosphatidylglycerol and cardiolipin. All phospholipids contain sn-glycerol-3-phosphate esterified with fatty acids at the sn-1 and sn-2 positions. The reaction starts from a glycerone phosphate (dihydroxyacetone phosphate) produced in glycolysis. The glycerone phosphate is transformed to a sn-glycerol 3-phosphate (glycerol 3 phosphate) by NADPH driven glycerol-3-phosphate dehydrogenase. Sn-glycerol 3-phosphate is transformed to a 1-acyl-sn-glycerol 3-phosphate(1-oleyl-2-lyso-phosphatidate , 1-palmitoylglycerol 3-phosphate , 1-stearoyl-sn-glycerol 3-phosphate). This can be achieve by a sn-glycerol-3-phosphate 1-0-acyltransferase that interacts either with a long-chain acyl-CoA or with an acyl-[acp]. The 1-acyl-sn-glycerol 3-phosphate is transformed into a 1,2-diacyl-sn-glycerol 3-phosphate through a 1-acylglycerol-3-phosphate O-acyltransferase. This compound is then converted into a CPD-diacylglycerol through a CTP (phosphatidate cytididyltransferase. CPD-diacylglycerol can be transformed either to a L-1-phosphatidylserine or a L-1-phosphatidylglycerol-phosphate through a phosphatidylserine synthase or a phosphatidylglycerophosphate synthase respectively. The L-1-phosphatidylserine transforms into L-1-phosphatidylethanolamine through a phosphatidylserine decarboxylase, o the other hand L-1-phosphatidylglycerol-phosphate gets transformed into a L-1-phosphatidyl-glycerol through a phosphatidylglycerophosphatase. These 2 products combines produce a cardiolipin and a ethanolamine. The L-1 phosphatidyl-glycerol can also interact with cardiolipin synthase resulting in a glycerol and a cardiolipin.

## References
PMID 26443744

Pathway: Phospholipid Biosynthesis CL(12:0/14:1(11Z)/16:0/28:1(11Z)) (PW757924)